Sulfur relay system - Chlamydia trachomatis E/SW3
KEGG pathway ces04122
Organism: Chlamydia trachomatis E/SW3 (Prokaryotes > Bacteria > Chlamydiota > Chlamydia)
Genes are placed on KEGG's reference pathway by orthology. The organism may not use every step.
Class: Genetic Information Processing > Folding, sorting and degradation

Ubiquitin and ubiquitin-like proteins (Ubls) are signalling messengers that control many cellular functions, such as cell proliferation, apoptosis, and DNA repair. It is suggested that Ub-protein modification evolved from prokaryotic sulfurtransfer systems. Molybdenum cofactor (Moco) and thiamin are sulfur-containing cofactors whose biosynthesis includes a key sulfur transfer step that uses unique sulfur carrier proteins, MoaD and ThiS. Ubiquitin, MoaD, and ThiS are all structurally related proteins whose C-termini are activated through adenylation by homologous E1-like enzymes. s2T biosynthesis may share similar chemistry with Moco and thiamin synthesis. In Saccharomyces cerevisiae, Urm1 and Uba4 function as part of a ubl protein conjugation system, though they have sequence homology to bacterial sulfur-transfer enzymes and the ability to function in sulfur transfer.

Genes:
  ESW3_2601: putative cysteine desulfurase [K04487; EC 2.8.1.7]
  ESW3_7331: Cysteine desulfurase (EC 2.8.1.7) [K04487; EC 2.8.1.7]
  trmU (ESW3_2891): tRNA (5-methylaminomethyl-2-thiouridylate)-methyltransferase [K00566; EC 2.8.1.13]
